657318.4 (emmamglass/Bacterial_Pathogens_GENRE_Database): Cysteine and methionine metabolism
Organism: Agathobacter rectalis DSM 17629
24 reactions and 34 genes.
The model file names no subsystems; reactions are grouped by the subsystem or pathway that their identifiers have in BiGG, VMH, KEGG or MetaCyc, so a group may be only a fragment of its pathway.
Identifiers like ere:EUBREC_1577 are KEGG genes, often of other species, which seem to stand in for this genome's matching genes.

1. Serine Acetyltransferase (rxn27109_c), EC 2.3.1.30
   Acetyl-CoA + L-Serine <=> CoA + O-Acetyl-L-serine  (cytosol)
   Genes: ere:EUBREC_1577 or ert:EUR_18800 or ert:EUR_18680

2. Cysteine Synthase (rxn32343_c), EC 2.5.1.47, 2.5.1.65
   H2S + O-Acetyl-L-serine => Acetate + L-Cysteine  (cytosol)
   Genes: ert:EUR_26550 or ert:EUR_32080 or pfla:Pflav_073950

3. CGT (rxn34671_c), EC 2.6.1.1, 2.6.1.3
   L-Glutamate + Mercaptopyruvate <=> 2-Oxoglutarate + L-Cysteine  (cytosol)
   Genes: ert:EUR_01980

4. 2-keto-4-methylthiobutyrate transamination (rxn32249_c), EC 2.6.1.5, 2.6.1.57
   4-methylthio 2-oxobutyrate + L-Glutamate <=> 2-Oxoglutarate + L-Methionine  (cytosol)
   Genes: mdv:C5Q96_00430

5. L-Cysteate:2-oxoglutarate aminotransferase (rxn33740_c), EC 2.6.1.1
   L-Cysteate + 2-Oxoglutarate <=> 3-Sulfopyruvate + L-Glutamate  (cytosol)
   Genes: ert:EUR_01980

6. 3-Sulfino-L-Alanine:2-Oxoglutarate Aminotransferase (rxn33295_c), EC 2.6.1.1
   3-Sulfinoalanine + 2-Oxoglutarate <=> 3-Sulfinopyruvate + L-Glutamate  (cytosol)
   Genes: ert:EUR_01980

7. 5-Methyltetrahydrofolate:L-homocysteine S-methyltransferase (rxn35345_c), EC 2.1.1.13
   5-Methyltetrahydrofolate + Homocysteine <=> L-Methionine + Tetrahydrofolate  (cytosol)
   Genes: daa:AKL17_2636 or ert:EUR_10190

8. L-Methionine methanethiol-lyase (deaminating) (rxn30731_c), EC 4.4.1.11
   H2O + L-Methionine => MTTL + NH3 + 2-Oxobutyrate  (cytosol)
   Genes: mhd:Marky_1674

9. Methionine Adenosyltransferase (rxn28979_c), EC 2.5.1.6
   H2O + ATP + L-Methionine => Phosphate + PPi + S-Adenosyl-L-methionine + H+  (cytosol)
   Genes: ere:EUBREC_0463

10. DNA (cytosine-5-)-methyltransferase (rxn35283_c), EC 2.1.1.37
   DNA cytosine + S-Adenosyl-L-methionine <=> DNA 5-methylcytosine + S-Adenosyl-homocysteine + H+  (cytosol)
   Genes: echg:FY206_05140 or gle:CJD39_08640 or ert:EUR_15350 or ekb:BFV64_02380 or ert:EUR_23740 or clx:CLAN_1327 or aeq:AEQU_2084 or mut:GVT53_02770 or anr:Ana3638_05625 or dsw:QR90_05065

11. S-Adenosyl-L-homocysteine homocysteinylribohydrolase (rxn00143_c), EC 3.2.2.9
   H2O + S-Adenosyl-homocysteine <=> S-Ribosylhomocysteine + Adenine  (cytosol)
   Genes: ert:EUR_25470 or chd:Calhy_1552

12. 5'-methylthioadenosine nucleosidase (rxn30734_c), EC 3.2.2.16, 3.2.2.9
   5-Methylthioadenosine + H2O <=> 5-Methylthio-D-ribose + Adenine  (cytosol)
   Genes: ert:EUR_25470 or chd:Calhy_1552

13. S-(5-deoxy-D-ribos-5-yl)-L-homocysteine homocysteine-lyase[(4S)-4,5-dihydroxypentan-2,3-dione-forming] (rxn14169_c), EC 4.4.1.21
   S-Ribosylhomocysteine => N-(3-Oxododecanoyl)homoserine lactone + Homocysteine  (cytosol)
   Genes: ere:EUBREC_2602

14. ADENOSYLHOMOCYSTEINASE-RXN (rxn33400_c), EC 3.3.1.1
   H2O + S-Adenosyl-homocysteine <=> Homocysteine + Adenosine  (cytosol)
   Genes: psi:S70_12375

15. 5-Methyltetrahydropteroyltriglutamate---Homocysteine S-Methyltransferase (rxn35284_c), EC 2.1.1.14
   Homocysteine + 5-Methyltetrahydropteroyltri-L-glutamate => L-Methionine + Tetrahydropteroyltri-L-glutamate  (cytosol)
   Genes: ert:EUR_17110

16. L-Cysteine Hydrogen-Sulfide-Lyase (Deaminating; Pyruvate-Forming) (rxn33352_c), EC 4.1.99.1, 4.4.1.1, 4.4.1.28
   H2O + L-Cysteine => NH3 + Pyruvate + H+ + H2S  (cytosol)
   Genes: ert:EUR_27950

17. L-Cystine L-Cysteine-Lyase (Deaminating) (rxn01735_c), EC 4.4.1.1, 4.4.1.8
   L-Cystine + H2O <=> Thiocysteine + NH3 + Pyruvate  (cytosol)
   Genes: ert:EUR_27950

18. O-Acetyl-L-Homoserine:Hydrogen Sulfide S-(3-Amino-3-Carboxypropyl)Transferase (rxn35281_c), EC 2.5.1.49, 4.2.99.10
   O-Acetyl-L-homoserine + H2S => Acetate + Homocysteine  (cytosol)
   Genes: ert:EUR_10160 or ert:EUR_19510 or ere:EUBREC_0906

19. Homoserine O-Succinyltransferase (rxn33981_c), EC 2.3.1.46
   Succinyl-CoA + L-Homoserine => O-Succinyl-L-homoserine + CoA  (cytosol)
   Genes: ere:EUBREC_2217

20. Acetyl-CoA:L-homoserine O-acetyltransferase (rxn01303_c), EC 2.3.1.31
   Acetyl-CoA + L-Homoserine => CoA + O-Acetyl-L-homoserine  (cytosol)
   Genes: ere:EUBREC_2217

21. 3-Mercaptolactate:NAD+ oxidoreductase (rxn02228_c), EC 1.1.1.27
   3-Mercaptolactate + NAD <=> Mercaptopyruvate + NADH + H+  (cytosol)
   Genes: ere:EUBREC_2331

22. Beta-cystathionase (rxn30634_c), EC 4.4.1.8
   (2R)-2-azaniumyl-4-{[(2R)-2-azaniumyl-2-carboxylatoethyl]sulfanyl}butanoate + H2O => NH3 + Pyruvate + Homocysteine  (cytosol)
   Genes: ert:EUR_27950

23. Putrescine Aminopropyltransferase (rxn28988_c), EC 2.5.1.16
   S-Adenosylmethioninamine + Putrescine <=> H+ + 5-Methylthioadenosine + Spermidine  (cytosol)
   Genes: ert:EUR_04850

24. S-Adenosylmethioninamine:Spermidine 3-Aminopropyltransferase (rxn34576_c), EC 2.5.1.16, 2.5.1.22
   Spermine + H+ + 5-Methylthioadenosine <=> Spermidine + S-Adenosylmethioninamine  (cytosol)
   Genes: ert:EUR_04850

Genes: ert:EUR_26550, ert:EUR_32080, pfla:Pflav_073950, ere:EUBREC_2602, ert:EUR_25470, chd:Calhy_1552, ert:EUR_10160, ert:EUR_19510, ere:EUBREC_0906, daa:AKL17_2636, ert:EUR_10190, echg:FY206_05140, gle:CJD39_08640, ert:EUR_15350, ekb:BFV64_02380, ert:EUR_23740, clx:CLAN_1327, aeq:AEQU_2084, mut:GVT53_02770, anr:Ana3638_05625, dsw:QR90_05065, mdv:C5Q96_00430, ere:EUBREC_1577, ert:EUR_18800, ert:EUR_18680, ere:EUBREC_2217, psi:S70_12375, mhd:Marky_1674, ere:EUBREC_2331, ert:EUR_04850, ert:EUR_17110, ert:EUR_01980, ert:EUR_27950, ere:EUBREC_0463